RNA degradation - Maribacter sp. 1_2014MBL_MicDiv
KEGG pathway marm03018
Organism: Maribacter sp. 1_2014MBL_MicDiv (Prokaryotes > Bacteria > Bacteroidota > Maribacter)
The steps and any description are KEGG's general ones. This genome's genes are matched to them by orthology.
Class: Genetic Information Processing > Folding, sorting and degradation

[Genes]
eno (YQ22_11910): enolase [K01689; EC 4.2.1.11]
YQ22_03880: polynucleotide phosphorylase [K00962; EC 2.7.7.8]
YQ22_00905: DEAD/DEAH box helicase [K11927; EC 5.6.2.7]
YQ22_13695: DEAD/DEAH box helicase [K11927; EC 5.6.2.7]
YQ22_08140: ribonuclease R [K12573; EC 3.1.13.1]
YQ22_00215: DEAD/DEAH box helicase [K05592; EC 5.6.2.7]
YQ22_09925: ATP-dependent DNA helicase RecQ [K03654; EC 5.6.2.4]
YQ22_13835: ATP-dependent DNA helicase RecQ [K03654; EC 5.6.2.4]
YQ22_16440: ATP-dependent DNA helicase RecQ [K03654; EC 5.6.2.4]
YQ22_12790: transcription termination factor Rho [K03628]
YQ22_14360: ribonuclease [K18682; EC 3.1.-.-]
YQ22_14790: 6-phosphofructokinase [K00850; EC 2.7.1.11]
YQ22_15145: molecular chaperone DnaK [K04043]
groEL (YQ22_05550): molecular chaperone GroEL [K04077; EC 5.6.1.7]
YQ22_02575: polyphosphate kinase [K00937; EC 2.7.4.1]
YQ22_18245: polyphosphate kinase [K00937; EC 2.7.4.1]
